One subsystem of FNEF8-bin_6_1_model_KBase_model (celawson87/reverseEcology), a genome-scale metabolic model of an organism or community that the file does not name: 11 reactions and 10 genes.
The model file names no subsystems; reactions are grouped by the subsystem or pathway that their identifiers have in BiGG, VMH, KEGG or MetaCyc, so a group may be only a fragment of its pathway.

- NAD + L-Malate <-> NADH + Oxaloacetate + H+ in the cytosol_0. (S)-malate:NAD+ oxidoreductase (EC 1.1.1.299, 1.1.1.37), encoded by ((FNEF8-bin_6.genome.CDS.4248)) or ((FNEF8-bin_6.genome.CDS.4248)).
- H2O + Acetyl-CoA + Oxaloacetate -> CoA + H+ + Citrate in the cytosol_0. acetyl CoA oxaloacetate C acetyltransferase thioester hydrolysing (EC 2.3.3.1, 2.3.3.16, 2.3.3.3), encoded by ((FNEF8-bin_6.genome.CDS.4240)) or ((FNEF8-bin_6.genome.CDS.4373)).
- Citrate <-> H2O + cis-Aconitate in the cytosol_0. citrate hydro lyase cis aconitate forming (EC 4.2.1.3, 4.2.1.4), encoded by FNEF8-bin_6.genome.CDS.4758.
- Isocitrate <-> H2O + cis-Aconitate in the cytosol_0. isocitrate hydro lyase cis aconitate forming (EC 4.2.1.3), encoded by FNEF8-bin_6.genome.CDS.4758.
- ATP + CoA + Succinate <-> ADP + Phosphate + Succinyl-CoA in the cytosol_0. Succinate:CoA ligase (ADP-forming) (EC 6.2.1.5), encoded by (FNEF8-bin_6.genome.CDS.2782) and (FNEF8-bin_6.genome.CDS.2781).
- Succinyl-CoA + Dihydrolipoamide <-> CoA + S-Succinyldihydrolipoamide in the cytosol_0. succinyl-CoA:enzyme N6-(dihydrolipoyl)lysine S-succinyltransferase (EC 2.3.1.61), encoded by FNEF8-bin_6.genome.CDS.4438.
- Lipoamide + 3-Carboxy-1-hydroxypropyl-ThPP <-> TPP + S-Succinyldihydrolipoamide in the cytosol_0. 3-Carboxy-1-hydroxypropyl-ThPP:lipoamde (EC 1.2.4.2), encoded by FNEF8-bin_6.genome.CDS.4437.
- 2-Oxoglutarate + TPP + H+ -> CO2 + 3-Carboxy-1-hydroxypropyl-ThPP in the cytosol_0. 2-Oxoglutarate:Thiamin diphosphate 2-oxidoreductase(decarboxylating (EC 1.2.4.2), encoded by FNEF8-bin_6.genome.CDS.4437.
- L-Malate <-> H2O + Fumarate in the cytosol_0. S malate hydro lyase fumarate forming (EC 4.2.1.2), encoded by FNEF8-bin_6.genome.CDS.4174.
- NADP + Isocitrate <-> NADPH + H+ + Oxalosuccinate in the cytosol_0. Isocitrate:NADP+ oxidoreductase (decarboxylating) (EC 1.1.1.42), encoded by FNEF8-bin_6.genome.CDS.3529.
- H+ + Oxalosuccinate -> CO2 + 2-Oxoglutarate in the cytosol_0. oxalosuccinate carboxy lyase 2 oxoglutarate forming (EC 1.1.1.42, 4.1.1.-), encoded by FNEF8-bin_6.genome.CDS.3529.

Subsystem: Citrate cycle (TCA cycle)